Lactobacillus rhamnosus strain Lrh21 (Tjmoutinho/Lactobacillus): Streptomycin biosynthesis
Organism: Lacticaseibacillus rhamnosus
8 reactions and 9 genes.
The model file names no subsystems; reactions are grouped by the subsystem or pathway that their identifiers have in BiGG, VMH, KEGG or MetaCyc, so a group may be only a fragment of its pathway.

1. dTTP:alpha-D-glucose-1-phosphate thymidylyltransferase, EC 2.7.7.24
   Glucose-1-phosphate + TTP ⇌ PPi + dTDPglucose  (cytosol)
   Genes: 47715_._161_._peg_._286

2. dTDPglucose 4,6-hydro-lyase, EC 4.2.1.46
   dTDPglucose → H2O + dTDP-4-oxo-6-deoxy-D-glucose  (cytosol)
   Genes: 47715_._161_._peg_._284

3. dTDP-4-dehydro-6-deoxy-D-glucose 3,5-epimerase, EC 5.1.3.13
   dTDP-4-oxo-6-deoxy-D-glucose ⇌ dTDP-4-oxo-L-rhamnose  (cytosol)
   Genes: 47715_._161_._peg_._2082 or 47715_._161_._peg_._285

4. dTDP-6-deoxy-L-mannose:NADP+ 4-oxidoreductase, EC 1.1.1.133
   NADP + dTDP-rhamnose ⇌ NADPH + H+ + dTDP-4-oxo-L-rhamnose  (cytosol)
   Genes: 47715_._161_._peg_._283 or 47715_._161_._peg_._283

5. 1D-myo-Inositol 3-phosphate phosphohydrolase, EC 3.1.3.25
   H2O + Inositol 3-phosphate → Phosphate + L-Inositol  (cytosol)
   Genes: 47715_._161_._peg_._1419

6. myo-Inositol:NAD+ 2-oxidoreductase, EC 1.1.1.18
   NAD + L-Inositol ⇌ NADH + H+ + 2-Inosose  (cytosol)
   Genes: 47715_._161_._peg_._1843

7. ATP:streptomycin 6-phosphotransferase, EC 2.7.1.72
   ATP + Streptomycin ⇌ ADP + Streptomycin 6-phosphate  (cytosol)
   Genes: 47715_._161_._peg_._1498

8. ATP:D-glucose 6-phosphotransferase, EC 2.7.1.1, 2.7.1.2
   ATP + D-Glucose ⇌ ADP + H+ + D-glucose-6-phosphate  (cytosol)
   Genes: 47715_._161_._peg_._180

Genes: 47715_._161_._peg_._2082, 47715_._161_._peg_._285, 47715_._161_._peg_._284, 47715_._161_._peg_._1843, 47715_._161_._peg_._286, 47715_._161_._peg_._1419, 47715_._161_._peg_._1498, 47715_._161_._peg_._180, 47715_._161_._peg_._283